lane121s003971_bin.1.s (franciscozorrilla/soil_auxo): Cell Envelope Biosynthesis
Organism: an organism or community that the file does not name
42 reactions and 30 genes.
The model file names no subsystems; reactions are grouped by the subsystem or pathway that their identifiers have in BiGG, VMH, KEGG or MetaCyc, so a group may be only a fragment of its pathway.

1. D-alanine-D-alanine ligase (reversible) (ALAALAr), EC 6.3.2.4
   2 D-Alanine + ATP <=> ADP + D-Alanyl-D-alanine + H+ + Phosphate  (cytosol)
   Genes: NODE_11_length_89892_cov_100_306296_12 or NODE_1_length_1525267_cov_97_535093_24

2. UDP-N-acetylmuramoyl-L-alanyl-D-glutamyl-meso-2,6-diaminopimeloyl-D-alanyl-D-alanine synthetase (UGMDDS), EC 6.3.2.10
   D-Alanyl-D-alanine + ATP + UDP-N-acetylmuramoyl-L-alanyl-D-gamma-glutamyl-meso-2,6-diaminopimelate => ADP + H+ + Phosphate + UDP-N-acetylmuramoyl-L-alanyl-D-glutamyl-meso-2,6-diaminopimeloyl-D-alanyl-D-alanine  (cytosol)
   Genes: NODE_11_length_89892_cov_100_306296_11

3. Phospho-N-acetylmuramoyl-pentapeptide-transferase (meso-2,6-diaminopimelate) (PAPPT3), EC 2.7.8.13
   Undecaprenyl phosphate + UDP-N-acetylmuramoyl-L-alanyl-D-glutamyl-meso-2,6-diaminopimeloyl-D-alanyl-D-alanine => Undecaprenyl-diphospho-N-acetylmuramoyl-L-alanyl-D-glutamyl-meso-2,6-diaminopimeloyl-D-alanyl-D-alanine + UMP  (cytosol)
   Genes: NODE_2_length_1518972_cov_103_605725_689

4. UDP-N-acetylglucosamine-N-acetylmuramyl-(pentapeptide)pyrophosphoryl-undecaprenol N-acetylglucosamine transferase (UAGPT3), EC 2.4.1.227
   UDP-N-acetyl-D-glucosamine + Undecaprenyl-diphospho-N-acetylmuramoyl-L-alanyl-D-glutamyl-meso-2,6-diaminopimeloyl-D-alanyl-D-alanine => H+ + Undecaprenyl-diphospho-N-acetylmuramoyl-(N-acetylglucosamine)-L-ala-D-glu-meso-2,6-diaminopimeloyl-D-ala-D-ala + UDP  (cytosol)
   Genes: NODE_2_length_1518972_cov_103_605725_1028 or NODE_2_length_1518972_cov_103_605725_686

5. Fatty-acid-CoA ligase (decanoate transport via vectoral Co-A coupling) (FACOAL100t2pp)
   ATP [cytosol] + CoA [cytosol] + Decanoate (n-C10:0) [periplasm] + H+ [periplasm] => AMP [cytosol] + Decanoyl-CoA (n-C10:0CoA) [cytosol] + H+ [cytosol] + Diphosphate [cytosol]
   Genes: NODE_1_length_1525267_cov_97_535093_768 or NODE_2_length_1518972_cov_103_605725_409 or NODE_5_length_181658_cov_106_034018_141

6. Fatty-acid-CoA ligase (dodecanoate transport via vectoral Co-A coupling) (FACOAL120t2pp)
   ATP [cytosol] + CoA [cytosol] + Dodecanoate (n-C12:0) [periplasm] + H+ [periplasm] => AMP [cytosol] + Dodecanoyl-CoA (n-C12:0CoA) [cytosol] + H+ [cytosol] + Diphosphate [cytosol]
   Genes: NODE_1_length_1525267_cov_97_535093_768 or NODE_2_length_1518972_cov_103_605725_409 or NODE_5_length_181658_cov_106_034018_141

7. Fatty-acid-CoA thioesterase (dodecanoate) (FACOAE120), EC 3.1.2.2
   Dodecanoyl-CoA (n-C12:0CoA) + H2O => CoA + Dodecanoate (n-C12:0) + H+  (cytosol)

8. Acyl-[acyl-carrier-protein] synthetase  (n-C12:0) (AACPS7), EC 6.2.1.
   Acyl carrier protein + ATP + Dodecanoate (n-C12:0) => AMP + Dodecanoyl-ACP (n-C12:0ACP) + Diphosphate  (cytosol)
   Genes: NODE_2_length_1518972_cov_103_605725_625 or NODE_3_length_562629_cov_110_301473_14

9. Fatty-acid-CoA ligase (tetradecanoate transport via vectoral Co-A coupling) (FACOAL140t2pp)
   ATP [cytosol] + CoA [cytosol] + H+ [periplasm] + Tetradecanoate (n-C14:0) [periplasm] => AMP [cytosol] + H+ [cytosol] + Diphosphate [cytosol] + Tetradecanoyl-CoA (n-C14:0CoA) [cytosol]
   Genes: NODE_1_length_1525267_cov_97_535093_768 or NODE_2_length_1518972_cov_103_605725_409 or NODE_5_length_181658_cov_106_034018_141

10. Fatty-acid-CoA thioesterase (tetradecanoate) (FACOAE140), EC 3.1.2.2
   H2O + Tetradecanoyl-CoA (n-C14:0CoA) => CoA + H+ + Tetradecanoate (n-C14:0)  (cytosol)
   Genes: NODE_1_length_1525267_cov_97_535093_710

11. Fatty-acid-CoA ligase (tetradecenoate transport via vectoral Co-A coupling) (FACOAL141t2pp)
   ATP [cytosol] + CoA [cytosol] + H+ [periplasm] + Tetradecenoate (n-C14:1) [periplasm] => AMP [cytosol] + H+ [cytosol] + Diphosphate [cytosol] + Tetradecenoyl-CoA (n-C14:1CoA) [cytosol]
   Genes: NODE_1_length_1525267_cov_97_535093_768 or NODE_2_length_1518972_cov_103_605725_409 or NODE_5_length_181658_cov_106_034018_141

12. Fatty-acid-CoA thioesterase (tetradecenoate) (FACOAE141)
   H2O + Tetradecenoyl-CoA (n-C14:1CoA) => CoA + H+ + Tetradecenoate (n-C14:1)  (cytosol)

13. Acyl-[acyl-carrier-protein] synthetase  (n-C14:1) (AACPS2), EC 6.2.1.20
   Acyl carrier protein + ATP + Tetradecenoate (n-C14:1) => AMP + Diphosphate + Cis-tetradec-7-enoyl-[acyl-carrier protein] (n-C14:1)  (cytosol)
   Genes: NODE_2_length_1518972_cov_103_605725_625 or NODE_3_length_562629_cov_110_301473_14

14. Fatty-acid-CoA ligase (hexadecanoate transport via vectoral Co-A coupling) (FACOAL160t2pp)
   ATP [cytosol] + CoA [cytosol] + H+ [periplasm] + Hexadecanoate (n-C16:0) [periplasm] => AMP [cytosol] + H+ [cytosol] + Palmitoyl-CoA (n-C16:0CoA) [cytosol] + Diphosphate [cytosol]
   Genes: NODE_1_length_1525267_cov_97_535093_768 or NODE_2_length_1518972_cov_103_605725_409 or NODE_5_length_181658_cov_106_034018_141

15. Fatty-acid-CoA thioesterase (hexadecanoate) (FACOAE160), EC 3.1.2.2, 3.1.2.22
   H2O + Palmitoyl-CoA (n-C16:0CoA) => CoA + H+ + Hexadecanoate (n-C16:0)  (cytosol)
   Genes: NODE_1_length_1525267_cov_97_535093_710

16. Fatty-acid-CoA ligase (hexadecenoate transport via vectoral Co-A coupling) (FACOAL161t2pp)
   ATP [cytosol] + CoA [cytosol] + H+ [periplasm] + Hexadecenoate (n-C16:1) [periplasm] => AMP [cytosol] + H+ [cytosol] + Hexadecenoyl-CoA (n-C16:1CoA) [cytosol] + Diphosphate [cytosol]
   Genes: NODE_1_length_1525267_cov_97_535093_768 or NODE_2_length_1518972_cov_103_605725_409 or NODE_5_length_181658_cov_106_034018_141

17. Fatty-acid-CoA thioesterase (hexadecenoate) (FACOAE161)
   H2O + Hexadecenoyl-CoA (n-C16:1CoA) => CoA + H+ + Hexadecenoate (n-C16:1)  (cytosol)
   Genes: NODE_1_length_1525267_cov_97_535093_710

18. Acyl-[acyl-carrier-protein] synthetase  (n-C16:1) (AACPS4)
   Acyl carrier protein + ATP + Hexadecenoate (n-C16:1) => AMP + Cis-hexadec-9-enoyl-[acyl-carrier protein] (n-C16:1) + Diphosphate  (cytosol)
   Genes: NODE_2_length_1518972_cov_103_605725_625 or NODE_3_length_562629_cov_110_301473_14

19. Fatty-acid-CoA ligase (octadecanoate transport via vectoral Co-A coupling) (FACOAL180t2pp)
   ATP [cytosol] + CoA [cytosol] + H+ [periplasm] + Octadecanoate (n-C18:0) [periplasm] => AMP [cytosol] + H+ [cytosol] + Diphosphate [cytosol] + Stearoyl-CoA (n-C18:0CoA) [cytosol]
   Genes: NODE_1_length_1525267_cov_97_535093_768 or NODE_2_length_1518972_cov_103_605725_409 or NODE_5_length_181658_cov_106_034018_141

20. Fatty-acid-CoA thioesterase (octadecanoate) (FACOAE180), EC 3.1.2.2
   H2O + Stearoyl-CoA (n-C18:0CoA) => CoA + H+ + Octadecanoate (n-C18:0)  (cytosol)

21. Fatty-acid-CoA ligase (octadecenoate transport via vectoral Co-A coupling) (FACOAL181t2pp)
   ATP [cytosol] + CoA [cytosol] + H+ [periplasm] + Octadecenoate (n-C18:1) [periplasm] => AMP [cytosol] + H+ [cytosol] + Octadecenoyl-CoA (n-C18:1CoA) [cytosol] + Diphosphate [cytosol]
   Genes: NODE_1_length_1525267_cov_97_535093_768 or NODE_2_length_1518972_cov_103_605725_409 or NODE_5_length_181658_cov_106_034018_141

22. Fatty-acid-CoA thioesterase (octadecenoate) (FACOAE181)
   H2O + Octadecenoyl-CoA (n-C18:1CoA) => CoA + H+ + Octadecenoate (n-C18:1)  (cytosol)

23. Fatty-acid-CoA ligase (hexanoate transport via vectoral Co-A coupling) (FACOAL60t2pp)
   ATP [cytosol] + CoA [cytosol] + H+ [periplasm] + Hexanoate (n-C6:0) [periplasm] => AMP [cytosol] + H+ [cytosol] + Hexanoyl-CoA (n-C6:0CoA) [cytosol] + Diphosphate [cytosol]
   Genes: NODE_1_length_1525267_cov_97_535093_768 or NODE_2_length_1518972_cov_103_605725_409 or NODE_5_length_181658_cov_106_034018_141

24. Fatty-acid-CoA ligase (octanoate transport via vectoral Co-A coupling) (FACOAL80t2pp)
   ATP [cytosol] + CoA [cytosol] + H+ [periplasm] + Octanoate (n-C8:0) [periplasm] => AMP [cytosol] + H+ [cytosol] + Octanoyl-CoA (n-C8:0CoA) [cytosol] + Diphosphate [cytosol]
   Genes: NODE_1_length_1525267_cov_97_535093_768 or NODE_2_length_1518972_cov_103_605725_409 or NODE_5_length_181658_cov_106_034018_141

25. Glucosamine-1-phosphate N-acetyltransferase (G1PACT), EC 2.3.1.157, 2.3.1.4
   Acetyl-CoA + D-Glucosamine 1-phosphate => N-Acetyl-D-glucosamine 1-phosphate + CoA + H+  (cytosol)
   Genes: NODE_16_length_48425_cov_108_112828_29

26. UDP-N-acetylglucosamine diphosphorylase (UAGDP), EC 2.7.7.23
   N-Acetyl-D-glucosamine 1-phosphate + H+ + UTP => Diphosphate + UDP-N-acetyl-D-glucosamine  (cytosol)
   Genes: NODE_16_length_48425_cov_108_112828_29

27. UDP-N-acetylglucosamine 1-carboxyvinyltransferase (UAGCVT), EC 2.5.1.7
   Phosphoenolpyruvate + UDP-N-acetyl-D-glucosamine => Phosphate + UDP-N-acetyl-3-O-(1-carboxyvinyl)-D-glucosamine  (cytosol)
   Genes: NODE_3_length_562629_cov_110_301473_341 or NODE_3_length_562629_cov_110_301473_387

28. UDP-N-acetylenolpyruvoylglucosamine reductase (UAPGR), EC 1.3.1.98
   H+ + NADPH + UDP-N-acetyl-3-O-(1-carboxyvinyl)-D-glucosamine => NADP+ + UDP-N-acetylmuramate  (cytosol)
   Genes: NODE_2_length_1518972_cov_103_605725_685

29. UDP-N-acetylmuramoyl-L-alanine synthetase (UAMAS), EC 6.3.2.8
   L-Alanine + ATP + UDP-N-acetylmuramate => ADP + H+ + Phosphate + UDP-N-acetylmuramoyl-L-alanine  (cytosol)
   Genes: NODE_2_length_1518972_cov_103_605725_1494

30. UDP-N-acetylmuramoyl-L-alanyl-D-glutamate synthetase (UAMAGS), EC 6.3.2.9
   ATP + D-Glutamate + UDP-N-acetylmuramoyl-L-alanine => ADP + H+ + Phosphate + UDP-N-acetylmuramoyl-L-alanyl-D-glutamate  (cytosol)
   Genes: NODE_2_length_1518972_cov_103_605725_688

31. UDP-N-acetylmuramoyl-L-alanyl-D-glutamyl-meso-2,6-diaminopimelate synthetase (UAAGDS), EC 6.3.2.13
   Meso-2,6-Diaminoheptanedioate + ATP + UDP-N-acetylmuramoyl-L-alanyl-D-glutamate => ADP + H+ + Phosphate + UDP-N-acetylmuramoyl-L-alanyl-D-gamma-glutamyl-meso-2,6-diaminopimelate  (cytosol)
   Genes: NODE_2_length_1518972_cov_103_605725_690

32. UTP-glucose-1-phosphate uridylyltransferase (irreversible) (GALUi), EC 2.7.7.64, 2.7.7.9
   D-Glucose 1-phosphate + H+ + UTP => Diphosphate + UDPglucose  (cytosol)
   Genes: NODE_3_length_562629_cov_110_301473_4 or NODE_8_length_127168_cov_92_855828_7

33. GDP-mannose phyrophosphatase (GDPMNP), EC 3.6.1.-, 3.6.1.21
   GDP-D-mannose + H2O => GMP + 2 H+ + D-Mannose 1-phosphate  (cytosol)

34. Glutamine-fructose-6-phosphate transaminase (GF6PTA), EC 2.6.1.16
   D-Fructose 6-phosphate + L-Glutamine => D-Glucosamine 6-phosphate + L-Glutamate  (cytosol)
   Genes: NODE_11_length_89892_cov_100_306296_84

35. Phosphoglucosamine mutase (PGAMT), EC 5.4.2.10
   D-Glucosamine 1-phosphate <=> D-Glucosamine 6-phosphate  (cytosol)
   Genes: NODE_11_length_89892_cov_100_306296_85

36. Glutamate racemase (GLUR), EC 5.1.1.3
   D-Glutamate <=> L-Glutamate  (cytosol)
   Genes: NODE_2_length_1518972_cov_103_605725_1302

37. Myo-inositol 1-phosphatase (MI1PP), EC 3.1.3.25
   H2O + 1D-myo-Inositol 1-phosphate => Myo-Inositol + Phosphate  (cytosol)
   Genes: NODE_2_length_1518972_cov_103_605725_733

38. Undecaprenyl-diphosphatase (UDCPDP)
   H2O + Undecaprenyl diphosphate => H+ + Phosphate + Undecaprenyl phosphate  (cytosol)
   Genes: NODE_1_length_1525267_cov_97_535093_107 or NODE_1_length_1525267_cov_97_535093_1318 or NODE_1_length_1525267_cov_97_535093_60 or NODE_2_length_1518972_cov_103_605725_1565 or NODE_4_length_239833_cov_104_060708_38

39. Undecaprenyl-diphosphatase (periplasm) (UDCPDPex)
   H2O + Undecaprenyl diphosphate => H+ + Phosphate + Undecaprenyl phosphate  (extracellular space)
   Genes: NODE_1_length_1525267_cov_97_535093_107

40. Undecaprenyl phosphate transport (external to cytoplasm) (UDCPPtexi)
   Undecaprenyl phosphate [extracellular space] => Undecaprenyl phosphate [cytosol]

41. Acyl-[acyl-carrier-protein] synthetase  (n-C8:0) (AACPS9), EC 6.2.1.
   Acyl carrier protein + ATP + Octanoate (n-C8:0) => AMP + Octanoyl-ACP (n-C8:0ACP) + Diphosphate  (cytosol)
   Genes: NODE_2_length_1518972_cov_103_605725_625 or NODE_3_length_562629_cov_110_301473_14

42. Fatty-acyl-ACP hydrolase (FA80ACPHi), EC 3.1.2.21
   H2O + Octanoyl-ACP (n-C8:0ACP) => Acyl carrier protein + H+ + Octanoate (n-C8:0)  (cytosol)

Genes: NODE_2_length_1518972_cov_103_605725_625, NODE_3_length_562629_cov_110_301473_14, NODE_11_length_89892_cov_100_306296_12, NODE_1_length_1525267_cov_97_535093_24, NODE_1_length_1525267_cov_97_535093_710, NODE_1_length_1525267_cov_97_535093_768, NODE_2_length_1518972_cov_103_605725_409, NODE_5_length_181658_cov_106_034018_141, NODE_16_length_48425_cov_108_112828_29, NODE_3_length_562629_cov_110_301473_4, NODE_8_length_127168_cov_92_855828_7, NODE_11_length_89892_cov_100_306296_84, NODE_2_length_1518972_cov_103_605725_1302, NODE_2_length_1518972_cov_103_605725_733, NODE_2_length_1518972_cov_103_605725_689, NODE_11_length_89892_cov_100_306296_85, NODE_2_length_1518972_cov_103_605725_690, NODE_3_length_562629_cov_110_301473_341, NODE_3_length_562629_cov_110_301473_387, NODE_2_length_1518972_cov_103_605725_1028, NODE_2_length_1518972_cov_103_605725_686, NODE_2_length_1518972_cov_103_605725_688, NODE_2_length_1518972_cov_103_605725_1494, NODE_2_length_1518972_cov_103_605725_685, NODE_1_length_1525267_cov_97_535093_107, NODE_1_length_1525267_cov_97_535093_1318, NODE_1_length_1525267_cov_97_535093_60, NODE_2_length_1518972_cov_103_605725_1565, NODE_4_length_239833_cov_104_060708_38, NODE_11_length_89892_cov_100_306296_11